Propanoate metabolism in Alloscardovia omnicolens DSM 21503
Subsystem of AGORA2 Alloscardovia omnicolens DSM 21503, a genome-scale metabolic model of Alloscardovia omnicolens DSM 21503, version 2.01. It holds 4 reactions and 6 genes.

1. Acetoacetyl Coenzyme A:Acetate Coa-Transferase, EC 6.2.1.16
   Acetoacetate + ATP + CoA => Acetoacetyl-CoA + AMP + Diphosphate  (cytosol)
   Genes: unknown gene and (G464_RS0107575 or G464_RS0103455 or G464_RS08450)

2. 2-Oxobutanoate formate lyase, EC 2.3.1.54
   2-Oxobutanoate + CoA => Formate + Propanoyl-CoA  (cytosol)
   Genes: pflB [G464_RS0101300]

3. Phosphate acetyltransferase, EC 2.3.1.8
   phosphate + Propanoyl-CoA => CoA + Propanoyl phosphate  (cytosol)
   Genes: pta [G464_RS0107485]

4. Propionate kinase, EC 2.7.2.1
   ADP + Propanoyl phosphate <=> ATP + Propionate  (cytosol)
   Genes: G464_RS0107480